Cardiolipin Biosynthesis CL(8:0/20:0/24:0/25:0) (SMP0328461)

Organism: Mus musculus
Category: Metabolite Pathway / Metabolic

Description
Cardiolipin (CL) is an important component of the inner mitochondrial membrane where it constitutes about 20% of the total lipid composition. It is essential for the optimal function of numerous enzymes that are involved in mitochondrial energy metabolism (Wikipedia). Cardiolipin biosynthesis occurs mainly in the mitochondria, but there also exists an alternative synthesis route for CDP-diacylglycerol that takes place in the endoplasmic reticulum. This second route may supplement this pathway. All membrane-localized enzymes are coloured dark green in the image. First, dihydroxyacetone phosphate (or glycerone phosphate) from glycolysis is used by the cytosolic enzyme glycerol-3-phosphate dehydrogenase [NAD(+)] to synthesize sn-glycerol 3-phosphate. Second, the mitochondrial outer membrane enzyme glycerol-3-phosphate acyltransferase esterifies an acyl-group to the sn-1 position of sn-glycerol 3-phosphate to form 1-acyl-sn-glycerol 3-phosphate (lysophosphatidic acid or LPA). Third, the enzyme 1-acyl-sn-glycerol-3-phosphate acyltransferase converts LPA into phosphatidic acid (PA or 1,2-diacyl-sn-glycerol 3-phosphate) by esterifying an acyl-group to the sn-2 position of the glycerol backbone. PA is then transferred to the inner mitochondrial membrane to continue cardiolipin synthesis. Fourth, magnesium-dependent phosphatidate cytidylyltransferase catalyzes the conversion of PA into CDP-diacylglycerol. Fifth, CDP-diacylglycerol--glycerol-3-phosphate 3-phosphatidyltransferase synthesizes phosphatidylglycerophosphate (PGP). Sixth, phosphatidylglycerophosphatase and protein-tyrosine phosphatase dephosphorylates PGP to form phosphatidylglycerol (PG). Last, cardiolipin synthase catalyzes the synthesis of cardiolipin by transferring a phosphatidyl group from a second CDP-diacylglycerol to PG. It requires a divalent metal cation cofactor.

References
PMID 3027100, PMID 3755721, PMID 3015943, PMID 1721057, PMID 16682971, PMID 16141072